Cardiolipin Biosynthesis CL(14:0/20:2(11Z,14Z)/18:0/22:5(7Z,10Z,13Z,16Z,19Z)) (SMP0201716, PW203409)

Organism: Homo sapiens
Category: Metabolic

Description:
Cardiolipin (CL) is an important component of the inner mitochondrial membrane where it constitutes about 20% of the total lipid composition. It is essential for the optimal function of numerous enzymes that are involved in mitochondrial energy metabolism (Wikipedia). Cardiolipin biosynthesis occurs mainly in the mitochondria, but there also exists an alternative synthesis route for CDP-diacylglycerol that takes place in the endoplasmic reticulum. This second route may supplement this pathway. All membrane-localized enzymes are coloured dark green in the image. First, dihydroxyacetone phosphate (or glycerone phosphate) from glycolysis is used by the cytosolic enzyme glycerol-3-phosphate dehydrogenase [NAD(+)] to synthesize sn-glycerol 3-phosphate. Second, the mitochondrial outer membrane enzyme glycerol-3-phosphate acyltransferase esterifies an acyl-group to the sn-1 position of sn-glycerol 3-phosphate to form 1-acyl-sn-glycerol 3-phosphate (lysophosphatidic acid or LPA). Third, the enzyme 1-acyl-sn-glycerol-3-phosphate acyltransferase converts LPA into phosphatidic acid (PA or 1,2-diacyl-sn-glycerol 3-phosphate) by esterifying an acyl-group to the sn-2 position of the glycerol backbone. PA is then transferred to the inner mitochondrial membrane to continue cardiolipin synthesis. Fourth, magnesium-dependent phosphatidate cytidylyltransferase catalyzes the conversion of PA into CDP-diacylglycerol. Fifth, CDP-diacylglycerol--glycerol-3-phosphate 3-phosphatidyltransferase synthesizes phosphatidylglycerophosphate (PGP). Sixth, phosphatidylglycerophosphatase and protein-tyrosine phosphatase dephosphorylates PGP to form phosphatidylglycerol (PG). Last, cardiolipin synthase catalyzes the synthesis of cardiolipin by transferring a phosphatidyl group from a second CDP-diacylglycerol to PG. It requires a divalent metal cation cofactor.

Reactions among these elements:
1. Dihydroxyacetone phosphate + NADH => Glycerol 3-phosphate + NAD; catalyst: Glycerol-3-phosphate dehydrogenase [NAD(+)], cytoplasmic (GPD1)
2. Tetradecanoyl-CoA  + Glycerol 3-phosphate => Coenzyme A + LysoPA(14:0/0:0); catalyst: Glycerol-3-phosphate acyltransferase (GPAM), glycerol-3-phosphate acyltransferase
3. LysoPA(14:0/0:0) + Eicosadienoyl-CoA => Coenzyme A + PA(14:0/20:2(11Z,14Z)); catalyst: 1-Acyl-sn-glycerol-3-phosphate acyltransferase epsilon

Proteins:
Glycerol-3-phosphate dehydrogenase [NAD(+)], cytoplasmic (GPD1, P21695); 1-Acyl-sn-glycerol-3-phosphate acyltransferase epsilon (AGPAT5, Q9NUQ2); Phosphatidate cytidylyltransferase 2 (CDS2, O95674); CDP-diacylglycerol--glycerol-3-phosphate 3-phosphatidyltransferase, mitochondrial (PGS1, Q32NB8); Phosphatidylglycerophosphatase and protein-tyrosine phosphatase 1 (PTPMT1, Q8WUK0); Cardiolipin synthase (CRLS1, Q9UJA2); Glycerol-3-phosphate acyltransferase

Genes in the diagram:
GPAM

Metabolites:
CDP-DG(18:0/22:5(7Z,10Z,13Z,16Z,19Z)); Coenzyme A; Cytidine monophosphate; Cytidine triphosphate; Dihydroxyacetone phosphate; Eicosadienoyl-CoA; Glycerol 3-phosphate; Hydrogen Ion; LysoPA(14:0/0:0); NAD; NADH; PA(14:0/20:2(11Z,14Z)); PG(16:0/16:0); Phosphate; Pyrophosphate; Tetradecanoyl-CoA ; Water

References:
PMID 16678169, PMID 21173190, PMID 22409430, PMID 16460752, PMID 24549054, PMID 7772607, PMID 14702039, PMID 17974005